Metabolic pathways - Jeotgalibaca porci (part 2 of 4)
KEGG pathway jpo01100
Organism: Jeotgalibaca porci (Prokaryotes > Bacteria > Bacilli > Jeotgalibaca)
The steps and any description are KEGG's general ones. This genome's genes are matched to them by orthology.

Shikimate pathway, phosphoenolpyruvate + erythrose-4P => chorismate (module M00022, partly present)
2) 2-Dehydro-3-deoxy-D-arabino-heptonate 7-phosphate <=> 3-Dehydroquinate. 2-Dehydro-3-deoxy-D-arabino-heptonate 7-phosphate <=> 3-Dehydroquinate + Orthophosphate (R03083, EC 4.2.3.4). Catalysed by 3-dehydroquinate synthase: aroB (G7058_01460).
3) 3-Dehydroquinate <=> 3-Dehydroshikimate. 3-Dehydroquinate <=> 3-Dehydroshikimate + H2O (R03084, EC 4.2.1.10). Catalysed by 3-dehydroquinate dehydratase II: aroQ (G7058_01485).
4) 3-Dehydroshikimate <=> Shikimate. Reaction R02413. No gene is listed for this step.
5) Shikimate <=> Shikimate 3-phosphate. ATP + Shikimate <=> ADP + Shikimate 3-phosphate (R02412, EC 2.7.1.71). Catalysed by shikimate kinase: G7058_01480.
6) Shikimate 3-phosphate <=> 5-O-(1-Carboxyvinyl)-3-phosphoshikimate. Phosphoenolpyruvate + Shikimate 3-phosphate <=> Orthophosphate + 5-O-(1-Carboxyvinyl)-3-phosphoshikimate (R03460, EC 2.5.1.19). Catalysed by 3-phosphoshikimate 1-carboxyvinyltransferase: aroA (G7058_01455).
7) 5-O-(1-Carboxyvinyl)-3-phosphoshikimate <=> Chorismate. 5-O-(1-Carboxyvinyl)-3-phosphoshikimate <=> Chorismate + Orthophosphate (R01714, EC 4.2.3.5). Catalysed by chorismate synthase: aroC (G7058_01450).

C5 isoprenoid biosynthesis, mevalonate pathway (module M00095, partly present)
1) Acetyl-CoA <=> Acetoacetyl-CoA. 2 Acetyl-CoA <=> CoA + Acetoacetyl-CoA (R00238, EC 2.3.1.9). Catalysed by acetyl-CoA C-acetyltransferase: G7058_06425, G7058_07180, G7058_07650.
2) Acetoacetyl-CoA + Acetyl-CoA <=> (S)-3-Hydroxy-3-methylglutaryl-CoA. (S)-3-Hydroxy-3-methylglutaryl-CoA + CoA <=> Acetyl-CoA + H2O + Acetoacetyl-CoA (R01978, EC 2.3.3.10). Catalysed by hydroxymethylglutaryl-CoA synthase: G7058_09620.
3) (S)-3-Hydroxy-3-methylglutaryl-CoA <=> (R)-Mevalonate. Reaction R02082. No gene is listed for this step.
4) (R)-Mevalonate <=> (R)-5-Phosphomevalonate. ATP + (R)-Mevalonate <=> ADP + (R)-5-Phosphomevalonate (R02245, EC 2.7.1.36). Catalysed by mevalonate kinase: mvk (G7058_10025).
5) (R)-5-Phosphomevalonate <=> (R)-5-Diphosphomevalonate. ATP + (R)-5-Phosphomevalonate <=> ADP + (R)-5-Diphosphomevalonate (R03245, EC 2.7.4.2). Catalysed by phosphomevalonate kinase: G7058_10015.
6) (R)-5-Diphosphomevalonate <=> Isopentenyl diphosphate. ATP + (R)-5-Diphosphomevalonate <=> ADP + Orthophosphate + Isopentenyl diphosphate + CO2 (R01121, EC 4.1.1.33). Catalysed by diphosphomevalonate decarboxylase: mvaD (G7058_10020).
7) Isopentenyl diphosphate <=> Dimethylallyl diphosphate (R01123, EC 5.3.3.2). Catalysed by isopentenyl-diphosphate Delta-isomerase: G7058_10010.

Pimeloyl-ACP biosynthesis, BioC-BioH pathway, malonyl-ACP => pimeloyl-ACP (module M00572, partly present)
1) Malonyl-[acyl-carrier protein] <=> Malonyl-[acp] methyl ester. Reaction R09543. No gene is listed for this step.
2) Malonyl-[acp] methyl ester <=> 3-Ketoglutaryl-[acp] methyl ester. Malonyl-[acp] methyl ester + Malonyl-[acyl-carrier protein] <=> 3-Ketoglutaryl-[acp] methyl ester + CO2 + Acyl-carrier protein (R10115, EC 2.3.1.179). Catalysed by 3-oxoacyl-[acyl-carrier-protein] synthase II: fabF.
3) 3-Ketoglutaryl-[acp] methyl ester <=> 3-Hydroxyglutaryl-[acp] methyl ester. 3-Ketoglutaryl-[acp] methyl ester + NADPH + H+ <=> 3-Hydroxyglutaryl-[acp] methyl ester + NADP+ (R10116, EC 1.1.1.100). Catalysed by 3-oxoacyl-[acyl-carrier protein] reductase: fabG, G7058_09815, G7058_10925.
4) 3-Hydroxyglutaryl-[acp] methyl ester <=> Enoylglutaryl-[acp] methyl ester. 3-Hydroxyglutaryl-[acp] methyl ester <=> Enoylglutaryl-[acp] methyl ester + H2O (R10117, EC 4.2.1.59). Catalysed by 3-hydroxyacyl-[acyl-carrier-protein] dehydratase: fabZ.
5) Enoylglutaryl-[acp] methyl ester <=> Glutaryl-[acp] methyl ester. Reaction R10118. No gene is listed for this step.
6) Glutaryl-[acp] methyl ester <=> 3-Ketopimeloyl-[acp] methyl ester. Glutaryl-[acp] methyl ester + Malonyl-[acyl-carrier protein] <=> 3-Ketopimeloyl-[acp] methyl ester + CO2 + Acyl-carrier protein (R10119, EC 2.3.1.179). Catalysed by 3-oxoacyl-[acyl-carrier-protein] synthase II: fabF.
7) 3-Ketopimeloyl-[acp] methyl ester <=> 3-Hydroxypimeloyl-[acp] methyl ester. 3-Ketopimeloyl-[acp] methyl ester + NADPH + H+ <=> 3-Hydroxypimeloyl-[acp] methyl ester + NADP+ (R10120, EC 1.1.1.100). Catalysed by 3-oxoacyl-[acyl-carrier protein] reductase: fabG, G7058_09815, G7058_10925.
8) 3-Hydroxypimeloyl-[acp] methyl ester <=> Enoylpimeloyl-[acp] methyl ester. 3-Hydroxypimeloyl-[acp] methyl ester <=> Enoylpimeloyl-[acp] methyl ester + H2O (R10121, EC 4.2.1.59). Catalysed by 3-hydroxyacyl-[acyl-carrier-protein] dehydratase: fabZ.
9) Enoylpimeloyl-[acp] methyl ester <=> Pimeloyl-[acyl-carrier protein] methyl ester. Reaction R10122. No gene is listed for this step.
10) Pimeloyl-[acyl-carrier protein] methyl ester <=> Pimeloyl-[acyl-carrier protein]. Reaction R09725. No gene is listed for this step.

De novo pyrimidine biosynthesis, glutamine (+ PRPP) => UMP (module M00051, partly present)
1) L-Glutamine <=> Carbamoyl phosphate. Reaction R00575. No gene is listed for this step.
2) Carbamoyl phosphate <=> N-Carbamoyl-L-aspartate. Carbamoyl phosphate + L-Aspartate <=> Orthophosphate + N-Carbamoyl-L-aspartate (R01397, EC 2.1.3.2). Catalysed by aspartate carbamoyltransferase catalytic subunit: G7058_04210.
3) N-Carbamoyl-L-aspartate <=> (S)-Dihydroorotate. (S)-Dihydroorotate + H2O <=> N-Carbamoyl-L-aspartate (R01993, EC 3.5.2.3). Catalysed by dihydroorotase: G7058_04205.
4) (S)-Dihydroorotate <=> Orotate. (S)-Dihydroorotate + NAD+ <=> Orotate + H+ + NADH (R01869, EC 1.3.1.14). Catalysed by dihydroorotate dehydrogenase (NAD+) catalytic subunit: G7058_04200.
5) Orotate + 5-Phospho-alpha-D-ribose 1-diphosphate <=> Orotidine 5'-phosphate. Orotidine 5'-phosphate + Diphosphate <=> Orotate + 5-Phospho-alpha-D-ribose 1-diphosphate (R01870, EC 2.4.2.10). Catalysed by orotate phosphoribosyltransferase: G7058_00845.
6) Orotidine 5'-phosphate <=> UMP. Orotidine 5'-phosphate <=> UMP + CO2 (R00965, EC 4.1.1.23). Catalysed by orotidine-5'-phosphate decarboxylase: pyrF (G7058_00840).

Guanine ribonucleotide biosynthesis, IMP => GDP,GTP (module M00050, partly present)
1) IMP <=> Xanthosine 5'-phosphate. IMP + NAD+ + H2O <=> Xanthosine 5'-phosphate + NADH + H+ (R01130, EC 1.1.1.205). Catalysed by IMP dehydrogenase: guaB (G7058_05595).
2) Xanthosine 5'-phosphate <=> GMP. ATP + Xanthosine 5'-phosphate + Ammonia <=> AMP + Diphosphate + GMP (R01230, EC 6.3.5.2). Catalysed by GMP synthase (glutamine-hydrolysing): guaA (G7058_10045). Alternatively: ATP + Xanthosine 5'-phosphate + L-Glutamine + H2O <=> AMP + Diphosphate + GMP + L-Glutamate (R01231, EC 6.3.5.2). Catalysed by GMP synthase (glutamine-hydrolysing): guaA.
3) GMP <=> GDP. ATP + GMP <=> ADP + GDP (R00332, EC 2.7.4.8). Catalysed by guanylate kinase: gmk (G7058_02165).
4) GDP <=> GTP. Reaction R00330. No gene is listed for this step.

Deoxyribonucleotide biosynthesis, ADP/GDP/CDP/UDP => dATP/dGTP/dCTP/dUTP (module M00053, partly present)
1) ADP <=> dADP. dADP + Thioredoxin disulfide + H2O <=> Thioredoxin + ADP (R02017, EC 1.17.4.1). Catalysed by ribonucleoside-diphosphate reductase alpha chain: G7058_04500, nrdE (G7058_09485); ribonucleoside-diphosphate reductase beta chain: nrdF (G7058_09490).
2) dADP <=> dATP. Reaction R01137. No gene is listed for this step.
3) New starting compound: GDP <=> dGDP. dGDP + Thioredoxin disulfide + H2O <=> GDP + Thioredoxin (R02019, EC 1.17.4.1). Catalysed by ribonucleoside-diphosphate reductase alpha chain: G7058_04500, nrdE; ribonucleoside-diphosphate reductase beta chain: nrdF.
4) dGDP <=> dGTP. Reaction R01857. No gene is listed for this step.
5) New starting compound: CDP <=> dCDP. dCDP + Thioredoxin disulfide + H2O <=> Thioredoxin + CDP (R02024, EC 1.17.4.1). Catalysed by ribonucleoside-diphosphate reductase alpha chain: G7058_04500, nrdE; ribonucleoside-diphosphate reductase beta chain: nrdF.
6) dCDP <=> dCTP. Reaction R02326. No gene is listed for this step.
7) New starting compound: UDP <=> dUDP. dUDP + Thioredoxin disulfide + H2O <=> Thioredoxin + UDP (R02018, EC 1.17.4.1). Catalysed by ribonucleoside-diphosphate reductase alpha chain: G7058_04500, nrdE; ribonucleoside-diphosphate reductase beta chain: nrdF.
8) dUDP <=> dUTP. Reaction R02331. No gene is listed for this step.

Pyrimidine deoxyribonucleotide biosynthesis, UDP => dTTP (module M00938, partly present)
1) UDP <=> dUDP. Reaction R02018 (G7058_04500, nrdE, nrdF), as in step 7 of module M00053.
2) dUDP <=> dUTP. Reaction R02331. No gene is listed for this step.
3) dUTP <=> dUMP. dUTP + H2O <=> dUMP + Diphosphate (R02100, EC 3.6.1.23). Catalysed by dUTP diphosphatase: dut (G7058_00120), G7058_06465.
4) dUMP <=> dTMP. dUMP + 5,10-Methylenetetrahydrofolate <=> Dihydrofolate + dTMP (R02101, EC 2.1.1.45). Catalysed by thymidylate synthase: G7058_01120.
5) dTMP <=> dTDP. ATP + dTMP <=> ADP + dTDP (R02094, EC 2.7.4.9). Catalysed by dTMP kinase: G7058_06740.
6) dTDP <=> dTTP. Reaction R02093. No gene is listed for this step.

Staphyloxanthin biosynthesis, bacteria, farnesyl-PP => staphyloxanthin (module M01038, partly present)
1) trans,trans-Farnesyl diphosphate <=> Presqualene diphosphate. 2 trans,trans-Farnesyl diphosphate <=> Diphosphate + Presqualene diphosphate (R00702, EC 2.5.1.96). Catalysed by 4,4'-diapophytoene synthase: G7058_05440.
2) Presqualene diphosphate <=> 4,4'-Diapophytoene. Presqualene diphosphate <=> 4,4'-Diapophytoene + Diphosphate (R09793, EC 2.5.1.96). Catalysed by 4,4'-diapophytoene synthase: G7058_05440.
3) 4,4'-Diapophytoene <=> 4,4'-Diaponeurosporene. Reaction R07653. No gene is listed for this step.
4) 4,4'-Diaponeurosporene <=> 4,4'-Diaponeurosporen-4-al. Reaction R09727. No gene is listed for this step.
5) 4,4'-Diaponeurosporen-4-al <=> 4,4'-Diaponeurosporenic acid. Reaction R09728. No gene is listed for this step.
6) 4,4'-Diaponeurosporenic acid <=> Glucosyl-4,4'-diaponeurosporenoate (R07655, EC 2.4.1.-). Catalysed by 4,4'-diaponeurosporenoate glycosyltransferase: G7058_05460.
7) Glucosyl-4,4'-diaponeurosporenoate <=> Staphyloxanthin (R07656, EC 2.3.1.-). Catalysed by glycosyl-4,4'-diaponeurosporenoate acyltransferase: G7058_05465.

Pyrimidine ribonucleotide biosynthesis, UMP => UDP/UTP,CDP/CTP (module M00052, partly present)
1) UMP <=> UDP. ATP + UMP <=> ADP + UDP (R00158, EC 2.7.4.22). Catalysed by uridylate kinase: G7058_00550.
2) UDP <=> UTP. Reaction R00156. No gene is listed for this step.
3) UTP <=> CTP. ATP + UTP + Ammonia <=> ADP + Orthophosphate + CTP (R00571, EC 6.3.4.2). Catalysed by CTP synthase: G7058_06940. Alternatively: ATP + UTP + L-Glutamine + H2O <=> ADP + Orthophosphate + CTP + L-Glutamate (R00573, EC 6.3.4.2). Catalysed by CTP synthase: G7058_06940.
4) CTP <=> CDP. Reaction R00570. No gene is listed for this step.

Cysteine biosynthesis, methionine => cysteine (module M00609, partly present)
1) L-Methionine <=> S-Adenosyl-L-methionine. Orthophosphate + Diphosphate + S-Adenosyl-L-methionine <=> ATP + L-Methionine + H2O (R00177, EC 2.5.1.6). Catalysed by S-adenosylmethionine synthetase: G7058_01175.
2) S-Adenosyl-L-methionine <=> S-Adenosyl-L-homocysteine. Reaction R10404. No gene is listed for this step.
3) S-Adenosyl-L-homocysteine <=> S-Ribosyl-L-homocysteine. S-Adenosyl-L-homocysteine + H2O <=> S-Ribosyl-L-homocysteine + Adenine (R00194, EC 3.2.2.9). Catalysed by adenosylhomocysteine nucleosidase: G7058_02660.
4) S-Ribosyl-L-homocysteine <=> L-Homocysteine. S-Ribosyl-L-homocysteine <=> (S)-4,5-Dihydroxypentane-2,3-dione + L-Homocysteine (R01291, EC 4.4.1.21). Catalysed by S-ribosylhomocysteine lyase: G7058_05160.
5) L-Homocysteine <=> L-Cystathionine. Reaction R10305. No gene is listed for this step.
6) L-Cystathionine <=> L-Cysteine. Reaction R01001. No gene is listed for this step.

Tyrosine biosynthesis, chorismate => HPP => tyrosine (module M00025, partly present)
1) Chorismate <=> Prephenate (R01715, EC 5.4.99.5). Catalysed by chorismate mutase: G7058_01445.
2) Prephenate <=> 3-(4-Hydroxyphenyl)pyruvate. Prephenate + NAD+ <=> 3-(4-Hydroxyphenyl)pyruvate + CO2 + NADH + H+ (R01728, EC 1.3.1.12). Catalysed by prephenate dehydrogenase: G7058_09890.
3) 3-(4-Hydroxyphenyl)pyruvate <=> L-Tyrosine. Reaction R00734. No gene is listed for this step.

Glutathione biosynthesis, glutamate => glutathione (module M00118, partly present)
1) L-Glutamate <=> gamma-L-Glutamyl-L-cysteine. ATP + L-Glutamate + L-Cysteine <=> ADP + Orthophosphate + gamma-L-Glutamyl-L-cysteine (R00894, EC 6.3.2.2). Catalysed by glutamate---cysteine ligase: gshAB (G7058_02515).
2) gamma-L-Glutamyl-L-cysteine <=> Glutathione. ATP + gamma-L-Glutamyl-L-cysteine + Glycine <=> ADP + Orthophosphate + Glutathione (R00497, EC 6.3.2.3). Catalysed by glutamate---cysteine ligase / glutathione synthase: gshAB.

Glycogen degradation, glycogen => glucose-6P (module M00855, partly present)
1) Starch <=> D-Glucose 1-phosphate. Starch + Orthophosphate <=> Amylose + D-Glucose 1-phosphate (R02111, EC 2.4.1.1). Catalysed by glycogen phosphorylase: G7058_10675; pullulanase: pulA (G7058_03395).
2) D-Glucose 1-phosphate <=> D-Glucose 6-phosphate (R08639, EC 5.4.2.2). Catalysed by phosphoglucomutase: G7058_04790.

Further reactions
- Hexanoyl-CoA <=> trans-Hex-2-enoyl-CoA. Hexanoyl-CoA + FAD <=> trans-Hex-2-enoyl-CoA + FADH2 (R04751, EC 1.3.8.1). Catalysed by butyryl-CoA dehydrogenase: G7058_07200.
- 3-Oxohexanoyl-CoA <=> Butanoyl-CoA + Acetyl-CoA. Acetyl-CoA + Butanoyl-CoA <=> CoA + 3-Oxohexanoyl-CoA (R01177, EC 2.3.1.9). Catalysed by acetyl-CoA C-acetyltransferase: G7058_06425, G7058_07180, G7058_07650.
- Butanoyl-CoA <=> Crotonoyl-CoA. Butanoyl-CoA + FAD <=> FADH2 + Crotonoyl-CoA (R01175, EC 1.3.8.1). Catalysed by butyryl-CoA dehydrogenase: G7058_07200.
- Crotonoyl-CoA <=> (S)-3-Hydroxybutanoyl-CoA. (S)-3-Hydroxybutanoyl-CoA <=> Crotonoyl-CoA + H2O (R03026, EC 4.2.1.150). Catalysed by short-chain-enoyl-CoA hydratase: G7058_07165.
- Propenoyl-CoA <=> Propanoyl-CoA. Propanoyl-CoA + NADP+ <=> Propenoyl-CoA + NADPH + H+ (R00919, EC 1.3.1.-). Catalysed by acrylyl-CoA reductase (NADPH): G7058_07170.
- Catechol <=> 2-Hydroxymuconate semialdehyde. Catechol + Oxygen <=> 2-Hydroxymuconate semialdehyde (R00816, EC 1.13.11.2). Catalysed by catechol 2,3-dioxygenase: G7058_00990.
- 2-Hydroxymuconate semialdehyde <=> 2-Hydroxy-2,4-pentadienoate. 2-Hydroxy-2,4-pentadienoate + Formate <=> 2-Hydroxymuconate semialdehyde + H2O (R02604, EC 3.7.1.9). Catalysed by 2-hydroxymuconate-semialdehyde hydrolase: G7058_08100.
- Acetaldehyde <=> Acetyl-CoA. Acetaldehyde + CoA + NAD+ <=> Acetyl-CoA + NADH + H+ (R00228, EC 1.2.1.10). Catalysed by acetaldehyde dehydrogenase / alcohol dehydrogenase: adhE (G7058_10735).
- 4-Methylcatechol <=> 2-Hydroxy-5-methyl-cis,cis-muconic semialdehyde. 4-Methylcatechol + Oxygen <=> 2-Hydroxy-5-methyl-cis,cis-muconic semialdehyde (R05295, EC 1.13.11.2). Catalysed by catechol 2,3-dioxygenase: G7058_00990.
- 2-Hydroxy-5-methyl-cis,cis-muconic semialdehyde <=> 2-Hydroxy-cis-hex-2,4-dienoate. 2-Hydroxy-5-methyl-cis,cis-muconic semialdehyde + H2O <=> Formate + 2-Hydroxy-cis-hex-2,4-dienoate (R05865, EC 3.7.1.9). Catalysed by 2-hydroxymuconate-semialdehyde hydrolase: G7058_08100.
- Pyruvate <=> Phosphoenolpyruvate. ATP + Pyruvate + Orthophosphate <=> AMP + Phosphoenolpyruvate + Diphosphate (R00206, EC 2.7.9.1). Catalysed by pyruvate, orthophosphate dikinase: G7058_01395.
- Pyruvate <=> Oxaloacetate. ATP + Pyruvate + HCO3- <=> ADP + Orthophosphate + Oxaloacetate (R00344, EC 6.4.1.1). Catalysed by pyruvate carboxylase: G7058_10230.
- (R)-3-Hydroxybutanoyl-CoA <=> Crotonoyl-CoA. (R)-3-Hydroxybutanoyl-CoA <=> Crotonoyl-CoA + H2O (R03027, EC 4.2.1.55). Catalysed by 3-hydroxybutyryl-CoA dehydratase: G7058_03085.
- 2-Oxoglutarate <=> L-Glutamate. L-Glutamate + NADP+ + H2O <=> 2-Oxoglutarate + Ammonia + NADPH + H+ (R00248, EC 1.4.1.4). Catalysed by glutamate dehydrogenase (NADP+): gdhA (G7058_02385).
- Dihydropteroate <=> Dihydrofolate. ATP + Dihydropteroate + L-Glutamate <=> ADP + Orthophosphate + Dihydrofolate (R02237, EC 6.3.2.12, 6.3.2.17). Catalysed by dihydrofolate synthase / folylpolyglutamate synthase: G7058_02620.
- Dihydrofolate <=> Tetrahydrofolate. Tetrahydrofolate + NAD+ <=> Dihydrofolate + NADH + H+ (R00936, EC 1.5.1.3). Catalysed by dihydrofolate reductase: G7058_01115; dihydrofolate reductase (trimethoprim resistance protein): G7058_00790.
- Dihydrofolate <=> Tetrahydrofolate. Tetrahydrofolate + NADP+ <=> Dihydrofolate + NADPH + H+ (R00939, EC 1.5.1.3). Catalysed by dihydrofolate reductase: G7058_01115; dihydrofolate reductase (trimethoprim resistance protein): G7058_00790.
- 5'-Methylthioadenosine <=> 5-Methylthio-D-ribose. 5'-Methylthioadenosine + H2O <=> Adenine + 5-Methylthio-D-ribose (R01401, EC 3.2.2.9). Catalysed by adenosylhomocysteine nucleosidase: G7058_02660.
- 5'-Methylthioadenosine <=> S-Methyl-5-thio-D-ribose 1-phosphate. 5'-Methylthioadenosine + Orthophosphate <=> Adenine + S-Methyl-5-thio-D-ribose 1-phosphate (R01402, EC 2.4.2.28). Catalysed by purine-nucleoside/S-methyl-5'-thioadenosine phosphorylase / adenosine deaminase: pgeF (G7058_01380).
- 2,3-Dimethyl-5-phytylquinol <=> gamma-Tocopherol (R07502, EC 5.5.1.24). Catalysed by tocopherol cyclase: G7058_09500.
- 2-Methyl-6-phytylquinol <=> delta-Tocopherol (R07503, EC 5.5.1.24). Catalysed by tocopherol cyclase: G7058_09500.
- 6-Geranylgeranyl-2,3-dimethylbenzene-1,4-diol <=> gamma-Tocotrienol. gamma-Tocotrienol <=> 6-Geranylgeranyl-2,3-dimethylbenzene-1,4-diol (R10624, EC 5.5.1.24). Catalysed by tocopherol cyclase: G7058_09500.
- 6-Geranylgeranyl-2-methylbenzene-1,4-diol <=> delta-Tocotrienol. delta-Tocotrienol <=> 6-Geranylgeranyl-2-methylbenzene-1,4-diol (R10623, EC 5.5.1.24). Catalysed by tocopherol cyclase: G7058_09500.
- Aminoimidazole ribotide <=> 5-Carboxyamino-1-(5-phospho-D-ribosyl)imidazole. ATP + Aminoimidazole ribotide + HCO3- <=> ADP + Orthophosphate + 5-Carboxyamino-1-(5-phospho-D-ribosyl)imidazole (R07404, EC 6.3.4.18). Catalysed by 5-(carboxyamino)imidazole ribonucleotide synthase: G7058_04665.
- 15-cis-Phytoene <=> all-trans-Phytofluene. 15-cis-Phytoene + Acceptor <=> all-trans-Phytofluene + Reduced acceptor (R09692, EC 1.3.99.28, 1.3.99.29, 1.3.99.31). Catalysed by phytoene desaturase: crtI (G7058_05445).
- all-trans-Phytofluene <=> all-trans-zeta-Carotene. all-trans-Phytofluene + Acceptor <=> all-trans-zeta-Carotene + Reduced acceptor (R04787, EC 1.3.99.28, 1.3.99.29, 1.3.99.31). Catalysed by phytoene desaturase: crtI.
- all-trans-zeta-Carotene <=> all-trans-Neurosporene. all-trans-zeta-Carotene + Reduced acceptor + Oxygen <=> all-trans-Neurosporene + 2 H2O + Acceptor (R04798, EC 1.3.99.26, 1.3.99.28, 1.3.99.31). Catalysed by phytoene desaturase: crtI.
- all-trans-Neurosporene <=> Lycopene. all-trans-Neurosporene + Reduced acceptor + Oxygen <=> Lycopene + Acceptor + 2 H2O (R04800, EC 1.3.99.26, 1.3.99.31). Catalysed by phytoene desaturase: crtI.
- 3-Methyl-2-oxobutanoic acid <=> L-Valine. L-Valine + 2-Oxoglutarate <=> 3-Methyl-2-oxobutanoic acid + L-Glutamate (R01214, EC 2.6.1.42). Catalysed by branched-chain amino acid aminotransferase: G7058_01655.
- (S)-3-Methyl-2-oxopentanoic acid <=> L-Isoleucine. L-Isoleucine + 2-Oxoglutarate <=> (S)-3-Methyl-2-oxopentanoic acid + L-Glutamate (R02199, EC 2.6.1.42). Catalysed by branched-chain amino acid aminotransferase: G7058_01655.
- D-Fructose 6-phosphate <=> D-Fructose 1,6-bisphosphate. ATP + D-Fructose 6-phosphate <=> ADP + D-Fructose 1,6-bisphosphate (R00756, EC 2.7.1.11). Catalysed by 6-phosphofructokinase 1: pfkA (G7058_11005).
- 5-Oxopentanoate <=> Glutarate. 5-Oxopentanoate + NAD+ + H2O <=> Glutarate + NADH + H+ (R02401, EC 1.2.1.20). Catalysed by succinate-semialdehyde dehydrogenase / glutarate-semialdehyde dehydrogenase: G7058_03010.
- Glutaryl-CoA <=> Crotonoyl-CoA. Glutaryl-CoA + Electron-transferring flavoprotein <=> Crotonoyl-CoA + Reduced electron-transferring flavoprotein + CO2 (R02488, EC 1.3.8.6). Catalysed by glutaryl-CoA dehydrogenase: G7058_07155, G7058_07190.
- L-Glutamate <=> L-Glutamyl-tRNA(Glu). tRNA(Glu) + L-Glutamate + ATP <=> L-Glutamyl-tRNA(Glu) + Diphosphate + AMP (R05578, EC 6.1.1.24). Catalysed by nondiscriminating glutamyl-tRNA synthetase: G7058_06480.
- Coproporphyrinogen III <=> Protoporphyrinogen IX. Coproporphyrinogen III + 2 S-Adenosyl-L-methionine <=> Protoporphyrinogen IX + 2 CO2 + 2 L-Methionine + 2 5'-Deoxyadenosine (R06895, EC 1.3.98.3). Catalysed by oxygen-independent coproporphyrinogen III oxidase: G7058_11230.
- Protoporphyrinogen IX <=> Protoporphyrin. Protoporphyrinogen IX + 3 Oxygen <=> Protoporphyrin + 3 Hydrogen peroxide (R03222, EC 1.3.3.4). Catalysed by protoporphyrinogen/coproporphyrinogen III oxidase: hemG (G7058_03005).
- Uridine <=> alpha-D-Ribose 1-phosphate. Uridine + Orthophosphate <=> Uracil + alpha-D-Ribose 1-phosphate (R01876, EC 2.4.2.2). Catalysed by pyrimidine-nucleoside phosphorylase: G7058_09990.
- Guanosine <=> alpha-D-Ribose 1-phosphate. Guanosine + Orthophosphate <=> Guanine + alpha-D-Ribose 1-phosphate (R02147, EC 2.4.2.1). Catalysed by purine-nucleoside phosphorylase: G7058_11035; purine-nucleoside phosphorylase: deoD (G7058_01090); purine-nucleoside/S-methyl-5'-thioadenosine phosphorylase / adenosine deaminase: pgeF.
- 5-Amino-6-(5'-phospho-D-ribitylamino)uracil <=> 5-Amino-6-(1-D-ribitylamino)uracil. 5-Amino-6-(5'-phospho-D-ribitylamino)uracil + H2O <=> 5-Amino-6-(1-D-ribitylamino)uracil + Orthophosphate (R07280, EC 3.1.3.104). Catalysed by FMN hydrolase / 5-amino-6-(5-phospho-D-ribitylamino)uracil phosphatase: G7058_09715; 5-amino-6-(5-phospho-D-ribitylamino)uracil phosphatase: G7058_10680.
- Riboflavin <=> FMN. ATP + Riboflavin <=> ADP + FMN (R00549, EC 2.7.1.26). Catalysed by riboflavin kinase / FMN adenylyltransferase: ribF (G7058_11225).
- FMN <=> FAD. ATP + FMN <=> Diphosphate + FAD (R00161, EC 2.7.7.2). Catalysed by riboflavin kinase / FMN adenylyltransferase: ribF.
- Adenylyl-[sulfur-carrier protein] <=> Thiocarboxy-[sulfur-carrier protein]. [Enzyme]-S-sulfanylcysteine + Adenylyl-[sulfur-carrier protein] + Reduced acceptor <=> AMP + Thiocarboxy-[sulfur-carrier protein] + [Enzyme]-cysteine + Acceptor (R07461, EC 2.8.1.4). Catalysed by tRNA uracil 4-sulfurtransferase: thiI (G7058_02635).
- 1,4-Dihydroxy-2-naphthoate + all-trans-Polyprenyl diphosphate <=> Demethylmenaquinol. all-trans-Polyprenyl diphosphate + 1,4-Dihydroxy-2-naphthoate <=> Demethylmenaquinol + Diphosphate + CO2 (R10757, EC 2.5.1.74). Catalysed by 1,4-dihydroxy-2-naphthoate polyprenyltransferase: menA (G7058_06540).
- N-Acetyl-L-2-amino-6-oxopimelate <=> N6-Acetyl-LL-2,6-diaminoheptanedioate. N6-Acetyl-LL-2,6-diaminoheptanedioate + 2-Oxoglutarate <=> N-Acetyl-L-2-amino-6-oxopimelate + L-Glutamate (R04467, EC 2.6.1.-). Catalysed by aminotransferase: G7058_06935.
- D-Xylulose <=> D-Xylulose 5-phosphate. ATP + D-Xylulose <=> ADP + D-Xylulose 5-phosphate (R01639, EC 2.7.1.17). Catalysed by xylulokinase: xylB (G7058_09320).
- N-Succinyl-LL-2,6-diaminoheptanedioate <=> LL-2,6-Diaminoheptanedioate. N-Succinyl-LL-2,6-diaminoheptanedioate + H2O <=> Succinate + LL-2,6-Diaminoheptanedioate (R02734, EC 3.5.1.18). Catalysed by succinyl-diaminopimelate desuccinylase: G7058_01555, G7058_06430.
- L-Cystathionine <=> L-Homocysteine. L-Cystathionine + H2O <=> L-Homocysteine + Ammonia + Pyruvate (R01286, EC 4.4.1.13). Catalysed by cysteine-S-conjugate beta-lyase: G7058_02695.
- Cob(II)yrinate a,c diamide <=> Adenosyl cobyrinate a,c diamide. 2 ATP + 2 Cob(II)yrinate a,c diamide + [Reduced NADPH---hemoprotein reductase] <=> 2 Triphosphate + 2 Adenosyl cobyrinate a,c diamide + [Oxidized NADPH---hemoprotein reductase] (R12184, EC 2.5.1.17). Catalysed by cob(I)alamin adenosyltransferase: G7058_07905.
- (3S)-3-Hydroxyadipyl-CoA <=> 3-Oxoadipyl-CoA. (3S)-3-Hydroxyadipyl-CoA + NAD+ <=> 3-Oxoadipyl-CoA + NADH + H+ (R06941, EC 1.1.1.157). Catalysed by 3-hydroxybutyryl-CoA dehydrogenase: G7058_07160.
- Coproporphyrinogen III <=> Coproporphyrin III. Coproporphyrinogen III + 3 Oxygen <=> Coproporphyrin III + 3 Hydrogen peroxide (R04178, EC 1.3.3.15). Catalysed by protoporphyrinogen/coproporphyrinogen III oxidase: hemG.
- Nicotinate D-ribonucleotide <=> Deamino-NAD+. ATP + Nicotinate D-ribonucleotide <=> Diphosphate + Deamino-NAD+ (R03005, EC 2.7.7.18). Catalysed by nicotinate-nucleotide adenylyltransferase: G7058_02830.
- Deamino-NAD+ <=> NAD+. ATP + Deamino-NAD+ + Ammonia <=> AMP + Diphosphate + NAD+ (R00189, EC 6.3.1.5). Catalysed by NAD+ synthase: nadE (G7058_04950).
- L-Leucine <=> 4-Methyl-2-oxopentanoate. L-Leucine + 2-Oxoglutarate <=> 4-Methyl-2-oxopentanoate + L-Glutamate (R01090, EC 2.6.1.42). Catalysed by branched-chain amino acid aminotransferase: G7058_01655.
- Enzyme N6-(dihydrolipoyl)lysine <=> Enzyme N6-(lipoyl)lysine. Enzyme N6-(dihydrolipoyl)lysine + NAD+ <=> Enzyme N6-(lipoyl)lysine + NADH + H+ (R07618, EC 1.8.1.4). Catalysed by dihydrolipoyl dehydrogenase: lpdA.
- D-Fructose 6-phosphate <=> D-Mannose 6-phosphate. D-Mannose 6-phosphate <=> D-Fructose 6-phosphate (R00772, EC 5.3.1.8). Catalysed by mannose-6-phosphate isomerase: manA (G7058_04060).
- 4-(Cytidine 5'-diphospho)-2-C-methyl-D-erythritol <=> 2-Phospho-4-(cytidine 5'-diphospho)-2-C-methyl-D-erythritol. 4-(Cytidine 5'-diphospho)-2-C-methyl-D-erythritol + ATP <=> 2-Phospho-4-(cytidine 5'-diphospho)-2-C-methyl-D-erythritol + ADP (R05634, EC 2.7.1.148). Catalysed by 4-diphosphocytidyl-2-C-methyl-D-erythritol kinase: G7058_08305.
- Anthraniloyl-CoA <=> 2-Methylquinolin-4-ol. Anthraniloyl-CoA + 2 Malonyl-CoA <=> 2-Methylquinolin-4-ol + 3 CO2 + 3 CoA (R12049, EC 2.3.1.-). Catalysed by acyl carrier protein: G7058_00315, acpP (G7058_02090).
- 2-Dehydropantoate <=> (R)-Pantoate. (R)-Pantoate + NADP+ <=> 2-Dehydropantoate + NADPH + H+ (R02472, EC 1.1.1.169). Catalysed by 2-dehydropantoate 2-reductase: G7058_07895.
- Pyridoxine phosphate <=> Pyridoxal phosphate. Pyridoxine phosphate + Oxygen <=> Hydrogen peroxide + Pyridoxal phosphate (R00278, EC 1.4.3.5). Catalysed by pyridoxamine 5'-phosphate oxidase: G7058_10850.
- Adenosine <=> Inosine. Adenosine + H2O <=> Inosine + Ammonia (R01560, EC 3.5.4.4). Catalysed by adenosine deaminase: add (G7058_03935); purine-nucleoside/S-methyl-5'-thioadenosine phosphorylase / adenosine deaminase: pgeF.
- Inosine <=> Hypoxanthine. Inosine + Orthophosphate <=> Hypoxanthine + alpha-D-Ribose 1-phosphate (R01863, EC 2.4.2.1). Catalysed by purine-nucleoside phosphorylase: G7058_11035; purine-nucleoside phosphorylase: deoD; purine-nucleoside/S-methyl-5'-thioadenosine phosphorylase / adenosine deaminase: pgeF.
- Thiamin monophosphate <=> Thiamine. Thiamin monophosphate + H2O <=> Thiamine + Orthophosphate (R02135, EC 3.1.3.100). Catalysed by ribosome biogenesis GTPase / thiamine phosphate phosphatase: rsgA (G7058_02130).
- Thiamine <=> Thiamin diphosphate. ATP + Thiamine <=> AMP + Thiamin diphosphate (R00619, EC 2.7.6.2). Catalysed by thiamine pyrophosphokinase: G7058_02120.
- UDP-N-acetyl-alpha-D-glucosamine <=> UDP-2-acetamido-4-dehydro-2,6-dideoxyglucose. UDP-N-acetyl-alpha-D-glucosamine <=> UDP-2-acetamido-4-dehydro-2,6-dideoxyglucose + H2O (R10266, EC 4.2.1.135). Catalysed by UDP-N-acetylglucosamine 4,6-dehydratase: G7058_03625.
- 2-trans,6-trans-Farnesal <=> Farnesoic acid. 2-trans,6-trans-Farnesal + NAD+ + H2O <=> Farnesoic acid + NADH + H+ (R08146, EC 1.2.1.3). Catalysed by aldehyde dehydrogenase (NAD+): G7058_05455.
- Ammonia <=> L-Glutamine. ATP + L-Glutamate + Ammonia <=> ADP + Orthophosphate + L-Glutamine (R00253, EC 6.3.1.2). Catalysed by glutamine synthetase: glnA (G7058_06310).
- Carbamoyl phosphate <=> L-Citrulline. Carbamoyl phosphate + L-Ornithine <=> Orthophosphate + L-Citrulline (R01398, EC 2.1.3.3). Catalysed by ornithine carbamoyltransferase: argF (G7058_08810).
- Propanoyl-CoA <=> Propenoyl-CoA. Electron-transferring flavoprotein + Propanoyl-CoA <=> Reduced electron-transferring flavoprotein + Propenoyl-CoA (R04432, EC 1.3.8.1). Catalysed by butyryl-CoA dehydrogenase: G7058_07200.
- Ascorbate <=> L-Ascorbate 6-phosphate. Protein N(pi)-phospho-L-histidine + Ascorbate <=> Protein histidine + L-Ascorbate 6-phosphate (R07671, EC 2.7.1.194). Catalysed by ascorbate PTS system EIIA or EIIAB component: G7058_03720.
- L-Ribulose 5-phosphate <=> D-Xylulose 5-phosphate (R05850, EC 5.1.3.4). Catalysed by L-ribulose-5-phosphate 4-epimerase: araD (G7058_09445).
- D-Galacturonate <=> D-Tagaturonate (R01983, EC 5.3.1.12). Catalysed by glucuronate isomerase: uxaC.
- L-Serine <=> Pyruvate. L-Serine <=> Pyruvate + Ammonia (R00220, EC 4.3.1.17). Catalysed by L-serine dehydratase: sdaAA (G7058_09975), G7058_09980.
- 3-Aminopropanal <=> beta-Alanine. 3-Aminopropanal + NAD+ + H2O <=> beta-Alanine + NADH + H+ (R00904, EC 1.2.1.3). Catalysed by aldehyde dehydrogenase (NAD+): G7058_05455.
- UDP-N-acetyl-2-amino-2-deoxy-D-glucuronate <=> UDP-2-acetamido-2-deoxy-alpha-D-ribo-hex-3-uluronate. UDP-N-acetyl-2-amino-2-deoxy-D-glucuronate + NAD+ <=> UDP-2-acetamido-2-deoxy-alpha-D-ribo-hex-3-uluronate + NADH + H+ (R10140, EC 1.1.1.335). Catalysed by UDP-N-acetyl-2-amino-2-deoxyglucuronate dehydrogenase: G7058_07610, G7058_08180.
- Decaprenol phosphate + UDP-N-acetyl-D-glucosamine <=> GlcNAc-pyrophosphoryldecaprenol. UDP-N-acetyl-D-glucosamine + Decaprenol phosphate <=> UMP + GlcNAc-pyrophosphoryldecaprenol (R12075, EC 2.7.8.35). Catalysed by UDP-GlcNAc:undecaprenyl-phosphate/decaprenyl-phosphate GlcNAc-1-phosphate transferase: G7058_04965.
- S-Adenosyl-L-methionine <=> S-Adenosyl-L-homocysteine. S-Adenosyl-L-methionine + DNA cytosine <=> S-Adenosyl-L-homocysteine + 5-Methylcytosine in DNA (R04858, EC 2.1.1.37). Catalysed by DNA (cytosine-5)-methyltransferase 1: dcm (G7058_08055), dcm (G7058_11545).
- AMP <=> ADP. ATP + AMP <=> 2 ADP (R00127, EC 2.7.4.3). Catalysed by adenylate kinase: G7058_08580.
- 1D-myo-Inositol 3-phosphate <=> myo-Inositol. 1D-myo-Inositol 3-phosphate + H2O <=> myo-Inositol + Orthophosphate (R01187, EC 3.1.3.25). Catalysed by myo-inositol-1(or 4)-monophosphatase: G7058_02355.
- N4-Acetylaminobutanal <=> 4-Acetamidobutanoate. N4-Acetylaminobutanal + NAD+ + H2O <=> 4-Acetamidobutanoate + NADH + H+ (R05050, EC 1.2.1.3). Catalysed by aldehyde dehydrogenase (NAD+): G7058_05455.
- 1-Acyl-sn-glycerol 3-phosphate <=> Phosphatidate. Phosphatidate + CoA <=> 1-Acyl-sn-glycerol 3-phosphate + Acyl-CoA (R02241, EC 2.3.1.51). Catalysed by 1-acyl-sn-glycerol-3-phosphate acyltransferase: G7058_00535.
- 2,5-Dioxopentanoate <=> 2-Oxoglutarate. 2,5-Dioxopentanoate + NADP+ + H2O <=> 2-Oxoglutarate + NADPH + H+ (R00264, EC 1.2.1.3). Catalysed by aldehyde dehydrogenase (NAD+): G7058_05455.
- (S)-1-Pyrroline-5-carboxylate <=> L-Proline. L-Proline + NAD+ <=> (S)-1-Pyrroline-5-carboxylate + NADH + H+ (R01248, EC 1.5.1.2). Catalysed by pyrroline-5-carboxylate reductase: proC.
